Cysteine and methionine metabolism - Staphylococcus aureus subsp. aureus SA40 (CA-MRSA)
KEGG pathway saus00270
Organism: Staphylococcus aureus subsp. aureus SA40 (CA-MRSA) (Prokaryotes > Bacteria > Bacilli > Staphylococcus)
Genes are placed on KEGG's reference pathway by orthology. The organism may not use every step.
Class: Metabolism > Amino acid metabolism

## Methionine biosynthesis, aspartate => homoserine => methionine (module M00017, complete in this genome)
1) L-Aspartate => 4-Phospho-L-aspartate. ATP + L-Aspartate <=> ADP + 4-Phospho-L-aspartate (R00480, EC 2.7.2.4). Catalysed by aspartate kinase: SA40_1206, lysC (SA40_1268).
2) 4-Phospho-L-aspartate => L-Aspartate 4-semialdehyde. L-Aspartate 4-semialdehyde + Orthophosphate + NADP+ <=> 4-Phospho-L-aspartate + NADPH + H+ (R02291, EC 1.2.1.11). Catalysed by aspartate-semialdehyde dehydrogenase: asd (SA40_1269).
3) L-Aspartate 4-semialdehyde <=> L-Homoserine. L-Homoserine + NAD+ <=> L-Aspartate 4-semialdehyde + NADH + H+ (R01773, EC 1.1.1.3). Catalysed by homoserine dehydrogenase: SA40_1207. Alternatively: L-Homoserine + NADP+ <=> L-Aspartate 4-semialdehyde + NADPH + H+ (R01775, EC 1.1.1.3). Catalysed by homoserine dehydrogenase: SA40_1207.
4) L-Homoserine <=> O-Succinyl-L-homoserine. Succinyl-CoA + L-Homoserine <=> CoA + O-Succinyl-L-homoserine (R01777, EC 2.3.1.46). Catalysed by homoserine O-acetyltransferase/O-succinyltransferase: SA40_0013.
5) O-Succinyl-L-homoserine => L-Cystathionine. O-Succinyl-L-homoserine + L-Cysteine <=> L-Cystathionine + Succinate (R03260, EC 2.5.1.48). Catalysed by cystathionine gamma-synthase: SA40_0315.
6) From the product of step 3: L-Homoserine => O-Phospho-L-homoserine. ATP + L-Homoserine <=> ADP + O-Phospho-L-homoserine (R01771, EC 2.7.1.39). Catalysed by homoserine kinase: thrB (SA40_1209).
7) O-Phospho-L-homoserine => L-Cystathionine. Reaction R13363. No gene is listed for this step.
8) L-Cystathionine => L-Homocysteine. L-Cystathionine + H2O <=> L-Homocysteine + Ammonia + Pyruvate (R01286, EC 4.4.1.13). Catalysed by cysteine-S-conjugate beta-lyase: SA40_0314.
9) L-Homocysteine => L-Methionine. 5-Methyltetrahydrofolate + L-Homocysteine <=> Tetrahydrofolate + L-Methionine (R00946, EC 2.1.1.13). Catalysed by methionine synthase / methylenetetrahydrofolate reductase (NADH): SA40_0313. Alternatively: 5-Methyltetrahydropteroyltri-L-glutamate + L-Homocysteine <=> Tetrahydropteroyltri-L-glutamate + L-Methionine (R04405, EC 2.1.1.14). Catalysed by 5-methyltetrahydropteroyltriglutamate--homocysteine methyltransferase: metE (SA40_0312).

## Cysteine biosynthesis, serine => cysteine (module M00021, complete in this genome)
1) L-Serine <=> O-Acetyl-L-serine. L-Serine + Acetyl-CoA <=> O-Acetyl-L-serine + CoA (R00586, EC 2.3.1.30). Catalysed by serine O-acetyltransferase: cysE (SA40_0468).
2) O-Acetyl-L-serine + Hydrogen sulfide => L-Cysteine. O-Acetyl-L-serine + Hydrogen sulfide <=> L-Cysteine + Acetate (R00897, EC 2.5.1.47). Catalysed by cysteine synthase: SA40_0452.

## Cysteine biosynthesis, methionine => cysteine (module M00609, partly present)
1) L-Methionine => S-Adenosyl-L-methionine. Orthophosphate + Diphosphate + S-Adenosyl-L-methionine <=> ATP + L-Methionine + H2O (R00177, EC 2.5.1.6). Catalysed by S-adenosylmethionine synthetase: SA40_1647.
2) S-Adenosyl-L-methionine => S-Adenosyl-L-homocysteine. Reaction R10404. No gene is listed for this step.
3) S-Adenosyl-L-homocysteine => S-Ribosyl-L-homocysteine. S-Adenosyl-L-homocysteine + H2O <=> S-Ribosyl-L-homocysteine + Adenine (R00194, EC 3.2.2.9). Catalysed by adenosylhomocysteine nucleosidase: pfs (SA40_1469).
4) S-Ribosyl-L-homocysteine => L-Homocysteine. S-Ribosyl-L-homocysteine <=> (S)-4,5-Dihydroxypentane-2,3-dione + L-Homocysteine (R01291, EC 4.4.1.21). Catalysed by S-ribosylhomocysteine lyase: luxS (SA40_1893).
5) L-Homocysteine => L-Cystathionine. O-Acetyl-L-serine + L-Homocysteine <=> L-Cystathionine + Acetate (R10305, EC 2.5.1.134). Catalysed by cystathionine beta-synthase (O-acetyl-L-serine): SA40_0398.
6) L-Cystathionine <=> L-Cysteine. L-Cystathionine + H2O <=> L-Cysteine + Ammonia + 2-Oxobutanoate (R01001, EC 4.4.1.1). Catalysed by cystathionine gamma-lyase / homocysteine desulfhydrase: SA40_0399.

## Further reactions
* 5'-Methylthioadenosine => 5-Methylthio-D-ribose. 5'-Methylthioadenosine + H2O <=> Adenine + 5-Methylthio-D-ribose (R01401, EC 3.2.2.9). Catalysed by adenosylhomocysteine nucleosidase: pfs.
* 5'-Methylthioadenosine => S-Methyl-5-thio-D-ribose 1-phosphate. 5'-Methylthioadenosine + Orthophosphate <=> Adenine + S-Methyl-5-thio-D-ribose 1-phosphate (R01402, EC 2.4.2.28). Catalysed by purine-nucleoside/S-methyl-5'-thioadenosine phosphorylase / adenosine deaminase: SA40_1058.
* 4-Methylthio-2-oxobutanoic acid <=> L-Methionine. L-Glutamine + 4-Methylthio-2-oxobutanoic acid <=> 2-Oxoglutaramate + L-Methionine (R12507, EC 2.6.1.117). Catalysed by L-glutamine---4-(methylsulfanyl)-2-oxobutanoate aminotransferase: SA40_2314.
* L-Homoserine => O-Acetyl-L-homoserine. Acetyl-CoA + L-Homoserine <=> CoA + O-Acetyl-L-homoserine (R01776, EC 2.3.1.31). Catalysed by homoserine O-acetyltransferase/O-succinyltransferase: SA40_0013.
* O-Acetyl-L-homoserine => L-Homocysteine. O-Acetyl-L-homoserine + Thiosulfate + Thioredoxin + H+ <=> L-Homocysteine + Sulfite + Thioredoxin disulfide + Acetate (R02026). Catalysed by cystathionine gamma-synthase: SA40_0315.
* O-Acetyl-L-homoserine => L-Cystathionine. O-Acetyl-L-homoserine + L-Cysteine <=> L-Cystathionine + Acetate (R03217, EC 2.5.1.48). Catalysed by cystathionine gamma-synthase: SA40_0315.
* O-Succinyl-L-homoserine => 2-Oxobutanoate. O-Succinyl-L-homoserine + H2O <=> 2-Oxobutanoate + Succinate + Ammonia (R00999, EC 2.5.1.48). Catalysed by cystathionine gamma-synthase: SA40_0315.
* 2-Oxobutanoate <=> (S)-2-Aminobutanoate. (S)-2-Aminobutanoate + 2-Oxoglutarate <=> 2-Oxobutanoate + L-Glutamate (R10991, EC 2.6.1.42). Catalysed by branched-chain amino acid aminotransferase: SA40_0494.
* O-Succinyl-L-homoserine => L-Homocysteine. O-Succinyl-L-homoserine + Hydrogen sulfide <=> L-Homocysteine + Succinate (R01288, EC 2.5.1.48). Catalysed by cystathionine gamma-synthase: SA40_0315.
* L-Cysteine <=> Pyruvate. L-Cysteine + H2O <=> Hydrogen sulfide + Pyruvate + Ammonia (R00782, EC 4.4.1.1, 4.4.1.13). Catalysed by cysteine-S-conjugate beta-lyase: SA40_0314; cystathionine gamma-lyase / homocysteine desulfhydrase: SA40_0399.
* Mercaptopyruvate => 3-Mercaptolactate. 3-Mercaptolactate + NAD+ <=> Mercaptopyruvate + NADH + H+ (R03104, EC 1.1.1.27). Catalysed by L-lactate dehydrogenase: ldh1 (SA40_0197), ldh2 (SA40_2356).
* L-Cystine => Thiocysteine. L-Cystine + H2O <=> Pyruvate + Ammonia + Thiocysteine (R02408, EC 4.4.1.1, 4.4.1.13). Catalysed by cysteine-S-conjugate beta-lyase: SA40_0314; cystathionine gamma-lyase / homocysteine desulfhydrase: SA40_0399.
* L-Serine => Dehydroalanine. L-Serine <=> Dehydroalanine + H2O (R00590, EC 4.3.1.17). Catalysed by L-serine dehydratase: SA40_2283, SA40_2284.
* 3-Phosphonooxypyruvate <=> 3-Phospho-D-glycerate. 3-Phospho-D-glycerate + NAD+ <=> 3-Phosphonooxypyruvate + NADH + H+ (R01513, EC 1.1.1.95). Catalysed by D-3-phosphoglycerate dehydrogenase / 2-oxoglutarate reductase: SA40_1584.
* O-Phospho-L-serine => L-Cysteine. O-Phospho-L-serine + Hydrogen sulfide <=> L-Cysteine + Orthophosphate (R07274, EC 2.5.1.47). Catalysed by cysteine synthase: SA40_0452.
* L-Methionine S-oxide => L-Methionine. L-Methionine + Thioredoxin disulfide + H2O <=> L-Methionine S-oxide + Thioredoxin (R02025, EC 1.8.4.14). Catalysed by L-methionine (R)-S-oxide reductase: SA40_1579.

## Modules complete in this genome
* Cysteine biosynthesis, serine => cysteine (M00021)
* Methionine biosynthesis, aspartate => homoserine => methionine (M00017)
